toluene degradation to benzoate in an organism or community that the file does not name
Subsystem of ecoli_k12-draft (kshitijtandon/fisabio-gapseq-workshop), a genome-scale metabolic model of an organism or community that the file does not name. It holds 8 reactions and 9 genes.

1. 4-hydroxybenzaldehyde:NAD+ oxidoreductase (rxn00957_c0), EC 1.2.1.64
   H2O + NAD + p-Hydroxybenzaldehyde ⇌ 2 H+ + NADH + 4-Hydroxybenzoate  (cytosol)
   Genes: NP_414846.1 or NP_415816.1 or NP_415903.4 or NP_415933.1 or NP_415961.1 or NP_416042.2 or NP_417147.1 or NP_418045.4

2. Benzaldehyde:NAD+ oxidoreductase (rxn01032_c0), EC 1.2.1.29
   H2O + NAD + Benzaldehyde ⇌ 2 H+ + NADH + Benzoate  (cytosol)
   Genes: NP_414846.1 or NP_415816.1 or NP_415903.4 or NP_415933.1 or NP_415961.1 or NP_416042.2 or NP_417147.1 or NP_418045.4

3. Phenylethylalcohol:NAD+ oxidoreductase (rxn01902_c0), EC 1.1.1.1
   NAD + 2-phenylethanol ⇌ H+ + NADH + alpha-Tolualdehyde  (cytosol)
   Genes: NP_415757.1

4. 4-Hydroxyphenylethanol:NAD+ oxidoreductase (rxn02996_c0), EC 1.1.1.1
   NAD + Tyrosol ⇌ H+ + NADH + 4-Hydroxyphenylacetaldehyde  (cytosol)
   Genes: NP_415757.1

5. p-Methylbenzaldehyde:NADP+ oxidoreductase (rxn03601_c0), EC 1.2.1.28
   H2O + NADP + p-Tolualdehyde ⇌ 2 H+ + NADPH + Toluate  (cytosol)
   Genes: NP_414846.1 or NP_415816.1 or NP_415933.1 or NP_415961.1 or NP_416042.2 or NP_417147.1 or NP_418045.4

6. rxn03934 (rxn03934_c0), EC 1.2.1.28
   H2O + NADP + o-Tolualdehyde ⇌ 2 H+ + NADPH + o-Toluate  (cytosol)
   Genes: NP_414846.1 or NP_415816.1 or NP_415933.1 or NP_415961.1 or NP_416042.2 or NP_417147.1 or NP_418045.4

7. rxn03935 (rxn03935_c0), EC 1.2.1.28
   H2O + NADP + m-Tolualdehyde ⇌ 2 H+ + NADPH + m-toluate  (cytosol)
   Genes: NP_414846.1 or NP_415816.1 or NP_415933.1 or NP_415961.1 or NP_416042.2 or NP_417147.1 or NP_418045.4

8. 3-hydroxybenzaldehyde:NAD+ oxidoreductase (rxn07482_c0), EC 1.2.1.64
   H2O + NAD + 3-Hydroxybenzaldehyde ⇌ 2 H+ + NADH + 3-Hydroxybenzoate  (cytosol)
   Genes: NP_414846.1 or NP_415816.1 or NP_415903.4 or NP_415933.1 or NP_415961.1 or NP_416042.2 or NP_417147.1 or NP_418045.4